Membrane Lipid Metabolism in an organism or community that the file does not name
Subsystem of iGC535_modified_cobra (hicsail/COMETS-web), a genome-scale metabolic model of an organism or community that the file does not name. It holds 21 reactions and 12 genes.
The model file names no subsystems; reactions are grouped by the subsystem or pathway that their identifiers have in BiGG, VMH, KEGG or MetaCyc, so a group may be only a fragment of its pathway.

1. Acetyl-CoA acyltransferase (hexadecanoyl-CoA), (r)
   CoA + 3-Oxooctadecanoyl-CoA <-> Acetyl-CoA + Palmitoyl-CoA (n-C16:0CoA)  (cytosol)
   Genes: G_ALW85_RS11820 or ALW85_RS07980

2. Acetyl-CoA carboxylase, EC 6.4.1.2
   Bicarbonate + Acetyl-CoA + ATP -> ADP + H+ + Malonyl CoA + Phosphate  (cytosol)
   Genes: G_ALW85_RS03420 and ALW85_RS03415 and ALW85_RS05325 and ALW85_RS03630

3. Malonyl-CoA-ACP transacylase, EC 2.3.1.-, 2.3.1.0, 2.3.1.39
   Acyl carrier protein + Malonyl CoA <-> CoA + Malonyl-[acyl-carrier protein]  (cytosol)
   Genes: ALW85_RS08595

4. Beta-ketoacyl-ACP synthase, EC 2.3.1.-, 2.3.1.179, 2.3.1.180
   Acetyl-ACP + H+ + Malonyl-[acyl-carrier protein] -> Acyl carrier protein + Acetoacetyl-ACP + CO2  (cytosol)
   Genes: G_ALW85_RS08610 or ALW85_RS08590

5. Acetyl-CoA ACP transacylase, EC 2.3.1.-, 2.3.1.179, 2.3.1.180
   Acyl carrier protein + Acetyl-CoA <-> Acetyl-ACP + CoA  (cytosol)
   Genes: G_ALW85_RS08590 or ALW85_RS08610

6. Beta-ketoacyl-ACP synthase (2), EC 2.3.1.180
   Acetyl-CoA + H+ + Malonyl-[acyl-carrier protein] -> Acetoacetyl-ACP + CO2 + CoA  (cytosol)
   Genes: G_ALW85_RS08610 or ALW85_RS08590

7. Acetyl-CoA C-acetyltransferase, EC 2.3.1.9
   2 Acetyl-CoA <-> CoA + Acetoacetyl-CoA  (cytosol)
   Genes: G_ALW85_RS11820 or ALW85_RS07980

8. Acetyl-CoA C-acyltransferase (butanoyl-CoA) (r), EC 2.3.1.16, 2.3.1.9
   Acetyl-CoA + Butanoyl-CoA <-> CoA + 3-Oxohexanoyl-CoA  (cytosol)
   Genes: G_ALW85_RS11820 or ALW85_RS07980

9. Acetyl-CoA C-acyltransferase (hexanoyl-CoA) (r), EC 2.3.1.9
   Acetyl-CoA + Hexanoyl-CoA (n-C6:0CoA) <-> CoA + 3-Oxooctanoyl-CoA  (cytosol)
   Genes: G_ALW85_RS11820 or ALW85_RS07980

10. Acetyl-CoA C-acyltransferase (octanoyl-CoA) (r), EC 2.3.1.16, 2.3.1.9
   Acetyl-CoA + Octanoyl-CoA (n-C8:0CoA) <-> CoA + 3-Oxodecanoyl-CoA  (cytosol)
   Genes: G_ALW85_RS11820 or ALW85_RS07980

11. Acetyl-CoA C-acyltransferase (decanoyl-CoA) (r), EC 2.3.1.9
   Acetyl-CoA + Decanoyl-CoA (n-C10:0CoA) <-> CoA + 3-Oxododecanoyl-CoA  (cytosol)
   Genes: G_ALW85_RS11820 or ALW85_RS07980

12. Acetyl-CoA C-acyltransferase (dodecanoyl-CoA) (r), EC 2.3.1.16, 2.3.1.9
   Acetyl-CoA + Dodecanoyl-CoA (n-C12:0CoA) <-> CoA + 3-Oxotetradecanoyl-CoA  (cytosol)
   Genes: G_ALW85_RS11820 or ALW85_RS07980

13. Acetyl-CoA C-acyltransferase (tetradecanoyl-CoA) (r), EC 2.3.1.155, 2.3.1.16, 2.3.1.9
   Acetyl-CoA + Tetradecanoyl-CoA (n-C14:0CoA) <-> CoA + 3-Oxohexadecanoyl-CoA  (cytosol)
   Genes: G_ALW85_RS11820 or ALW85_RS07980

14. Acyl-CoA dehydrogenase (hexadecanoyl-CoA), EC 1.3.3.6, 1.3.8.7, 1.3.8.8
   FAD + Palmitoyl-CoA (n-C16:0CoA) <-> FADH2 + Trans-Hexadec-2-enoyl-CoA  (cytosol)
   Genes: ALW85_RS08085

15. Acyl-CoA dehydrogenase (butanoyl-CoA), EC 1.3.3.6, 1.3.8.1, 1.3.8.7
   FAD + Butanoyl-CoA -> FADH2 + Crotonoyl-CoA  (cytosol)
   Genes: ALW85_RS08085

16. Acyl-CoA dehydrogenase (hexanoyl-CoA), EC 1.3.99.3
   FAD + Hexanoyl-CoA (n-C6:0CoA) <-> FADH2 + Trans-Hex-2-enoyl-CoA  (cytosol)
   Genes: ALW85_RS08085

17. Acyl-CoA dehydrogenase (octanoyl-CoA), EC 1.3.3.6, 1.3.8.7, 1.3.8.8
   FAD + Octanoyl-CoA (n-C8:0CoA) <-> FADH2 + Trans-Oct-2-enoyl-CoA  (cytosol)
   Genes: ALW85_RS08085

18. Acyl-CoA dehydrogenase (decanoyl-CoA), EC 1.3.99.3
   FAD + Decanoyl-CoA (n-C10:0CoA) <-> FADH2 + Trans-Dec-2-enoyl-CoA  (cytosol)
   Genes: ALW85_RS08085

19. Acyl-CoA dehydrogenase (dodecanoyl-CoA), EC 1.3.3.6, 1.3.8.7, 1.3.8.8
   FAD + Dodecanoyl-CoA (n-C12:0CoA) <-> FADH2 + Trans-Dodec-2-enoyl-CoA  (cytosol)
   Genes: ALW85_RS08085

20. Acyl-CoA dehydrogenase (tetradecanoyl-CoA), EC 1.3.3.6, 1.3.8.7, 1.3.8.8
   FAD + Tetradecanoyl-CoA (n-C14:0CoA) <-> FADH2 + Trans-Tetradec-2-enoyl-CoA  (cytosol)
   Genes: ALW85_RS08085

21. Acyl-CoA dehydrogenase (octadecanoyl-CoA)
   FAD + Stearoyl-CoA (n-C18:0CoA) <-> FADH2 + Trans-Octadec-2-enoyl-CoA  (cytosol)
   Genes: ALW85_RS08085